One subsystem of Model Exported from COBRA Toolbox (hongzhonglu/yeast_GEM_multi_omics_analysis), a genome-scale metabolic model of Saccharomyces cerevisiae S288C: 152 reactions and 15 genes (part 2 of 2).

82. PI 4-P 5-kinase (1-16:1, 2-16:1), cell envelope
   H+ + ATP + 1-phosphatidyl-1D-myo-inositol 4-phosphate (1-16:1, 2-16:1) -> ADP + 1-phosphatidyl-1D-myo-inositol 4,5-bisphosphate (1-16:1, 2-16:1)  (cytoplasm)
   Genes: MSS4 [YDR208W]
   Note: model.S(600,1553) curated (PR #222)

83. PI 4,5-P2 phosphatase (1-16:1, 2-16:1), cell envelope
   1-phosphatidyl-1D-myo-inositol 4,5-bisphosphate (1-16:1, 2-16:1) + H2O -> 2 H+ + 1-phosphatidyl-1D-myo-inositol 4-phosphate (1-16:1, 2-16:1) + phosphate  (cytoplasm)
   Genes: INP51 [YIL002C] or INP52 [YNL106C] or INP53 [YOR109W]
   Note: model.S(600,1867) curated (PR #222)

84. PI 4-P phosphatase (1-16:1, 2-16:1), cell envelope
   1-phosphatidyl-1D-myo-inositol 4-phosphate (1-16:1, 2-16:1) + H2O -> 2 H+ + 1-phosphatidyl-1D-myo-inositol (1-16:1, 2-16:1) + phosphate  (cytoplasm)
   Genes: INP52 [YNL106C] or INP53 [YOR109W]
   Note: model.S(600,1819) curated (PR #222)

85. PI 3,5-P2 phosphatase (1-18:0, 2-16:1), cell envelope
   H2O + 1-phosphatidyl-1D-myo-inositol 3,5-bisphosphate (1-18:0, 2-16:1) -> 2 H+ + phosphate + 1-phosphatidyl-1D-myo-inositol 3-phosphate (1-18:0, 2-16:1)  (cytoplasm)
   Genes: INP52 [YNL106C] or INP53 [YOR109W]
   Note: model.S(600,1852) curated (PR #222)

86. PI 3-P phosphatase (1-18:0, 2-16:1), cell envelope
   H2O + 1-phosphatidyl-1D-myo-inositol 3-phosphate (1-18:0, 2-16:1) -> 2 H+ + 1-phosphatidyl-1D-myo-inositol (1-18:0, 2-16:1) + phosphate  (cytoplasm)
   Genes: INP52 [YNL106C] or INP53 [YOR109W]
   Note: model.S(600,1788) curated (PR #222)

87. phosphatidylinositol 4-kinase (1-18:0, 2-16:1), cell envelope
   H+ + ATP + 1-phosphatidyl-1D-myo-inositol (1-18:0, 2-16:1) -> ADP + 1-phosphatidyl-1D-myo-inositol 4-phosphate (1-18:0, 2-16:1)  (cytoplasm)
   Genes: LSB6 [YJL100W] or STT4 [YLR305C]
   Note: model.S(600,1506) curated (PR #222)

88. PI 4-P 5-kinase (1-18:0, 2-16:1), cell envelope
   H+ + ATP + 1-phosphatidyl-1D-myo-inositol 4-phosphate (1-18:0, 2-16:1) -> ADP + 1-phosphatidyl-1D-myo-inositol 4,5-bisphosphate (1-18:0, 2-16:1)  (cytoplasm)
   Genes: MSS4 [YDR208W]
   Note: model.S(600,1554) curated (PR #222)

89. PI 4,5-P2 phosphatase (1-18:0, 2-16:1), cell envelope
   1-phosphatidyl-1D-myo-inositol 4,5-bisphosphate (1-18:0, 2-16:1) + H2O -> 2 H+ + 1-phosphatidyl-1D-myo-inositol 4-phosphate (1-18:0, 2-16:1) + phosphate  (cytoplasm)
   Genes: INP51 [YIL002C] or INP52 [YNL106C] or INP53 [YOR109W]
   Note: model.S(600,1868) curated (PR #222)

90. PI 4-P phosphatase (1-18:0, 2-16:1), cell envelope
   1-phosphatidyl-1D-myo-inositol 4-phosphate (1-18:0, 2-16:1) + H2O -> 2 H+ + 1-phosphatidyl-1D-myo-inositol (1-18:0, 2-16:1) + phosphate  (cytoplasm)
   Genes: INP52 [YNL106C] or INP53 [YOR109W]
   Note: model.S(600,1820) curated (PR #222)

91. PI 3,5-P2 phosphatase (1-18:1, 2-16:1), cell envelope
   H2O + 1-phosphatidyl-1D-myo-inositol 3,5-bisphosphate (1-18:1, 2-16:1) -> 2 H+ + phosphate + 1-phosphatidyl-1D-myo-inositol 3-phosphate (1-18:1, 2-16:1)  (cytoplasm)
   Genes: INP52 [YNL106C] or INP53 [YOR109W]
   Note: model.S(600,1853) curated (PR #222)

92. PI 3-P phosphatase (1-18:1, 2-16:1), cell envelope
   H2O + 1-phosphatidyl-1D-myo-inositol 3-phosphate (1-18:1, 2-16:1) -> 2 H+ + 1-phosphatidyl-1D-myo-inositol (1-18:1, 2-16:1) + phosphate  (cytoplasm)
   Genes: INP52 [YNL106C] or INP53 [YOR109W]
   Note: model.S(600,1789) curated (PR #222)

93. phosphatidylinositol 4-kinase (1-18:1, 2-16:1), cell envelope
   H+ + ATP + 1-phosphatidyl-1D-myo-inositol (1-18:1, 2-16:1) -> ADP + 1-phosphatidyl-1D-myo-inositol 4-phosphate (1-18:1, 2-16:1)  (cytoplasm)
   Genes: LSB6 [YJL100W] or STT4 [YLR305C]
   Note: model.S(600,1507) curated (PR #222)

94. PI 4-P 5-kinase (1-18:1, 2-16:1), cell envelope
   H+ + ATP + 1-phosphatidyl-1D-myo-inositol 4-phosphate (1-18:1, 2-16:1) -> ADP + 1-phosphatidyl-1D-myo-inositol 4,5-bisphosphate (1-18:1, 2-16:1)  (cytoplasm)
   Genes: MSS4 [YDR208W]
   Note: model.S(600,1555) curated (PR #222)

95. PI 4,5-P2 phosphatase (1-18:1, 2-16:1), cell envelope
   1-phosphatidyl-1D-myo-inositol 4,5-bisphosphate (1-18:1, 2-16:1) + H2O -> 2 H+ + 1-phosphatidyl-1D-myo-inositol 4-phosphate (1-18:1, 2-16:1) + phosphate  (cytoplasm)
   Genes: INP51 [YIL002C] or INP52 [YNL106C] or INP53 [YOR109W]
   Note: model.S(600,1869) curated (PR #222)

96. PI 4-P phosphatase (1-18:1, 2-16:1), cell envelope
   1-phosphatidyl-1D-myo-inositol 4-phosphate (1-18:1, 2-16:1) + H2O -> 2 H+ + 1-phosphatidyl-1D-myo-inositol (1-18:1, 2-16:1) + phosphate  (cytoplasm)
   Genes: INP52 [YNL106C] or INP53 [YOR109W]
   Note: model.S(600,1821) curated (PR #222)

97. PI 3,5-P2 phosphatase (1-16:0, 2-18:1), cell envelope
   H2O + 1-phosphatidyl-1D-myo-inositol 3,5-bisphosphate (1-16:0, 2-18:1) -> 2 H+ + phosphate + 1-phosphatidyl-1D-myo-inositol 3-phosphate (1-16:0, 2-18:1)  (cytoplasm)
   Genes: INP52 [YNL106C] or INP53 [YOR109W]
   Note: model.S(600,1854) curated (PR #222)

98. PI 3-P phosphatase (1-16:0, 2-18:1), cell envelope
   H2O + 1-phosphatidyl-1D-myo-inositol 3-phosphate (1-16:0, 2-18:1) -> 2 H+ + 1-phosphatidyl-1D-myo-inositol (1-16:0, 2-18:1) + phosphate  (cytoplasm)
   Genes: INP52 [YNL106C] or INP53 [YOR109W]
   Note: model.S(600,1790) curated (PR #222)

99. phosphatidylinositol 4-kinase (1-16:0, 2-18:1), cell envelope
   H+ + ATP + 1-phosphatidyl-1D-myo-inositol (1-16:0, 2-18:1) -> ADP + 1-phosphatidyl-1D-myo-inositol 4-phosphate (1-16:0, 2-18:1)  (cytoplasm)
   Genes: LSB6 [YJL100W] or STT4 [YLR305C]
   Note: model.S(600,1508) curated (PR #222)

100. PI 4-P 5-kinase (1-16:0, 2-18:1), cell envelope
   H+ + ATP + 1-phosphatidyl-1D-myo-inositol 4-phosphate (1-16:0, 2-18:1) -> ADP + 1-phosphatidyl-1D-myo-inositol 4,5-bisphosphate (1-16:0, 2-18:1)  (cytoplasm)
   Genes: MSS4 [YDR208W]
   Note: model.S(600,1556) curated (PR #222)

101. PI 4,5-P2 phosphatase (1-16:0, 2-18:1), cell envelope
   1-phosphatidyl-1D-myo-inositol 4,5-bisphosphate (1-16:0, 2-18:1) + H2O -> 2 H+ + 1-phosphatidyl-1D-myo-inositol 4-phosphate (1-16:0, 2-18:1) + phosphate  (cytoplasm)
   Genes: INP51 [YIL002C] or INP52 [YNL106C] or INP53 [YOR109W]
   Note: model.S(600,1870) curated (PR #222)

102. PI 4-P phosphatase (1-16:0, 2-18:1), cell envelope
   1-phosphatidyl-1D-myo-inositol 4-phosphate (1-16:0, 2-18:1) + H2O -> 2 H+ + 1-phosphatidyl-1D-myo-inositol (1-16:0, 2-18:1) + phosphate  (cytoplasm)
   Genes: INP52 [YNL106C] or INP53 [YOR109W]
   Note: model.S(600,1822) curated (PR #222)

103. PI 3,5-P2 phosphatase (1-16:1, 2-18:1), cell envelope
   H2O + 1-phosphatidyl-1D-myo-inositol 3,5-bisphosphate (1-16:1, 2-18:1) -> 2 H+ + phosphate + 1-phosphatidyl-1D-myo-inositol 3-phosphate (1-16:1, 2-18:1)  (cytoplasm)
   Genes: INP52 [YNL106C] or INP53 [YOR109W]
   Note: model.S(600,1855) curated (PR #222)

104. PI 3-P phosphatase (1-16:1, 2-18:1), cell envelope
   H2O + 1-phosphatidyl-1D-myo-inositol 3-phosphate (1-16:1, 2-18:1) -> 2 H+ + 1-phosphatidyl-1D-myo-inositol (1-16:1, 2-18:1) + phosphate  (cytoplasm)
   Genes: INP52 [YNL106C] or INP53 [YOR109W]
   Note: model.S(600,1791) curated (PR #222)

105. phosphatidylinositol 4-kinase (1-16:1, 2-18:1), cell envelope
   H+ + ATP + 1-phosphatidyl-1D-myo-inositol (1-16:1, 2-18:1) -> ADP + 1-phosphatidyl-1D-myo-inositol 4-phosphate (1-16:1, 2-18:1)  (cytoplasm)
   Genes: LSB6 [YJL100W] or STT4 [YLR305C]
   Note: model.S(600,1509) curated (PR #222)

106. PI 4-P 5-kinase (1-16:1, 2-18:1), cell envelope
   H+ + ATP + 1-phosphatidyl-1D-myo-inositol 4-phosphate (1-16:1, 2-18:1) -> ADP + 1-phosphatidyl-1D-myo-inositol 4,5-bisphosphate (1-16:1, 2-18:1)  (cytoplasm)
   Genes: MSS4 [YDR208W]
   Note: model.S(600,1557) curated (PR #222)

107. PI 4,5-P2 phosphatase (1-16:1, 2-18:1), cell envelope
   1-phosphatidyl-1D-myo-inositol 4,5-bisphosphate (1-16:1, 2-18:1) + H2O -> 2 H+ + 1-phosphatidyl-1D-myo-inositol 4-phosphate (1-16:1, 2-18:1) + phosphate  (cytoplasm)
   Genes: INP51 [YIL002C] or INP52 [YNL106C] or INP53 [YOR109W]
   Note: model.S(600,1871) curated (PR #222)

108. PI 4-P phosphatase (1-16:1, 2-18:1), cell envelope
   1-phosphatidyl-1D-myo-inositol 4-phosphate (1-16:1, 2-18:1) + H2O -> 2 H+ + 1-phosphatidyl-1D-myo-inositol (1-16:1, 2-18:1) + phosphate  (cytoplasm)
   Genes: INP52 [YNL106C] or INP53 [YOR109W]
   Note: model.S(600,1823) curated (PR #222)

109. PI 3,5-P2 phosphatase (1-18:0, 2-18:1), cell envelope
   H2O + 1-phosphatidyl-1D-myo-inositol 3,5-bisphosphate (1-18:0, 2-18:1) -> 2 H+ + phosphate + 1-phosphatidyl-1D-myo-inositol 3-phosphate (1-18:0, 2-18:1)  (cytoplasm)
   Genes: INP52 [YNL106C] or INP53 [YOR109W]
   Note: model.S(600,1856) curated (PR #222)

110. PI 3-P phosphatase (1-18:0, 2-18:1), cell envelope
   H2O + 1-phosphatidyl-1D-myo-inositol 3-phosphate (1-18:0, 2-18:1) -> 2 H+ + 1-phosphatidyl-1D-myo-inositol (1-18:0, 2-18:1) + phosphate  (cytoplasm)
   Genes: INP52 [YNL106C] or INP53 [YOR109W]
   Note: model.S(600,1792) curated (PR #222)

111. phosphatidylinositol 4-kinase (1-18:0, 2-18:1), cell envelope
   H+ + ATP + 1-phosphatidyl-1D-myo-inositol (1-18:0, 2-18:1) -> ADP + 1-phosphatidyl-1D-myo-inositol 4-phosphate (1-18:0, 2-18:1)  (cytoplasm)
   Genes: LSB6 [YJL100W] or STT4 [YLR305C]
   Note: model.S(600,1510) curated (PR #222)

112. PI 4-P 5-kinase (1-18:0, 2-18:1), cell envelope
   H+ + ATP + 1-phosphatidyl-1D-myo-inositol 4-phosphate (1-18:0, 2-18:1) -> ADP + 1-phosphatidyl-1D-myo-inositol 4,5-bisphosphate (1-18:0, 2-18:1)  (cytoplasm)
   Genes: MSS4 [YDR208W]
   Note: model.S(600,1558) curated (PR #222)

113. PI 4,5-P2 phosphatase (1-18:0, 2-18:1), cell envelope
   1-phosphatidyl-1D-myo-inositol 4,5-bisphosphate (1-18:0, 2-18:1) + H2O -> 2 H+ + 1-phosphatidyl-1D-myo-inositol 4-phosphate (1-18:0, 2-18:1) + phosphate  (cytoplasm)
   Genes: INP51 [YIL002C] or INP52 [YNL106C] or INP53 [YOR109W]
   Note: model.S(600,1872) curated (PR #222)

114. PI 4-P phosphatase (1-18:0, 2-18:1), cell envelope
   1-phosphatidyl-1D-myo-inositol 4-phosphate (1-18:0, 2-18:1) + H2O -> 2 H+ + 1-phosphatidyl-1D-myo-inositol (1-18:0, 2-18:1) + phosphate  (cytoplasm)
   Genes: INP52 [YNL106C] or INP53 [YOR109W]
   Note: model.S(600,1824) curated (PR #222)

115. PI 3,5-P2 phosphatase (1-18:1, 2-18:1), cell envelope
   H2O + 1-phosphatidyl-1D-myo-inositol 3,5-bisphosphate (1-18:1, 2-18:1) -> 2 H+ + phosphate + 1-phosphatidyl-1D-myo-inositol 3-phosphate (1-18:1, 2-18:1)  (cytoplasm)
   Genes: INP52 [YNL106C] or INP53 [YOR109W]
   Note: model.S(600,1857) curated (PR #222)

116. PI 3-P phosphatase (1-18:1, 2-18:1), cell envelope
   H2O + 1-phosphatidyl-1D-myo-inositol 3-phosphate (1-18:1, 2-18:1) -> 2 H+ + 1-phosphatidyl-1D-myo-inositol (1-18:1, 2-18:1) + phosphate  (cytoplasm)
   Genes: INP52 [YNL106C] or INP53 [YOR109W]
   Note: model.S(600,1793) curated (PR #222)

117. phosphatidylinositol 4-kinase (1-18:1, 2-18:1), cell envelope
   H+ + ATP + 1-phosphatidyl-1D-myo-inositol (1-18:1, 2-18:1) -> ADP + 1-phosphatidyl-1D-myo-inositol 4-phosphate (1-18:1, 2-18:1)  (cytoplasm)
   Genes: LSB6 [YJL100W] or STT4 [YLR305C]
   Note: model.S(600,1511) curated (PR #222)

118. PI 4-P 5-kinase (1-18:1, 2-18:1), cell envelope
   H+ + ATP + 1-phosphatidyl-1D-myo-inositol 4-phosphate (1-18:1, 2-18:1) -> ADP + 1-phosphatidyl-1D-myo-inositol 4,5-bisphosphate (1-18:1, 2-18:1)  (cytoplasm)
   Genes: MSS4 [YDR208W]
   Note: model.S(600,1559) curated (PR #222)

119. PI 4,5-P2 phosphatase (1-18:1, 2-18:1), cell envelope
   1-phosphatidyl-1D-myo-inositol 4,5-bisphosphate (1-18:1, 2-18:1) + H2O -> 2 H+ + 1-phosphatidyl-1D-myo-inositol 4-phosphate (1-18:1, 2-18:1) + phosphate  (cytoplasm)
   Genes: INP51 [YIL002C] or INP52 [YNL106C] or INP53 [YOR109W]
   Note: model.S(600,1873) curated (PR #222)

120. PI 4-P phosphatase (1-18:1, 2-18:1), cell envelope
   1-phosphatidyl-1D-myo-inositol 4-phosphate (1-18:1, 2-18:1) + H2O -> 2 H+ + 1-phosphatidyl-1D-myo-inositol (1-18:1, 2-18:1) + phosphate  (cytoplasm)
   Genes: INP52 [YNL106C] or INP53 [YOR109W]
   Note: model.S(600,1825) curated (PR #222)

121. PI 3,5-P2 phosphatase (1-16:0, 2-16:1), cytoplasm
   H2O + 1-phosphatidyl-1D-myo-inositol 3,5-bisphosphate (1-16:0, 2-16:1) -> 2 H+ + phosphate + 1-phosphatidyl-1D-myo-inositol 3-phosphate (1-16:0, 2-16:1)  (cytoplasm)
   Genes: INP52 [YNL106C] or INP53 [YOR109W]
   Note: model.S(601,1858) curated (PR #222)

122. PI 3-P phosphatase (1-16:0, 2-16:1), cytoplasm
   H2O + 1-phosphatidyl-1D-myo-inositol 3-phosphate (1-16:0, 2-16:1) -> 2 H+ + phosphate + 1-phosphatidyl-1D-myo-inositol (1-16:0, 2-16:1)  (cytoplasm)
   Genes: YMR1 [YJR110W] or INP52 [YNL106C] or INP53 [YOR109W]
   Note: model.S(601,1794) curated (PR #222)

123. PI 3,5-P2 phosphatase (1-16:1, 2-16:1), cytoplasm
   H2O + 1-phosphatidyl-1D-myo-inositol 3,5-bisphosphate (1-16:1, 2-16:1) -> 2 H+ + phosphate + 1-phosphatidyl-1D-myo-inositol 3-phosphate (1-16:1, 2-16:1)  (cytoplasm)
   Genes: INP52 [YNL106C] or INP53 [YOR109W]
   Note: model.S(601,1859) curated (PR #222)

124. PI 3-P phosphatase (1-16:1, 2-16:1), cytoplasm
   H2O + 1-phosphatidyl-1D-myo-inositol 3-phosphate (1-16:1, 2-16:1) -> 2 H+ + phosphate + 1-phosphatidyl-1D-myo-inositol (1-16:1, 2-16:1)  (cytoplasm)
   Genes: YMR1 [YJR110W] or INP52 [YNL106C] or INP53 [YOR109W]
   Note: model.S(601,1795) curated (PR #222)

125. PI 3,5-P2 phosphatase (1-18:0, 2-16:1), cytoplasm
   H2O + 1-phosphatidyl-1D-myo-inositol 3,5-bisphosphate (1-18:0, 2-16:1) -> 2 H+ + phosphate + 1-phosphatidyl-1D-myo-inositol 3-phosphate (1-18:0, 2-16:1)  (cytoplasm)
   Genes: INP52 [YNL106C] or INP53 [YOR109W]
   Note: model.S(601,1860) curated (PR #222)

126. PI 3-P phosphatase (1-18:0, 2-16:1), cytoplasm
   H2O + 1-phosphatidyl-1D-myo-inositol 3-phosphate (1-18:0, 2-16:1) -> 2 H+ + phosphate + 1-phosphatidyl-1D-myo-inositol (1-18:0, 2-16:1)  (cytoplasm)
   Genes: YMR1 [YJR110W] or INP52 [YNL106C] or INP53 [YOR109W]
   Note: model.S(601,1796) curated (PR #222)

127. PI 3,5-P2 phosphatase (1-18:1, 2-16:1), cytoplasm
   H2O + 1-phosphatidyl-1D-myo-inositol 3,5-bisphosphate (1-18:1, 2-16:1) -> 2 H+ + phosphate + 1-phosphatidyl-1D-myo-inositol 3-phosphate (1-18:1, 2-16:1)  (cytoplasm)
   Genes: INP52 [YNL106C] or INP53 [YOR109W]
   Note: model.S(601,1861) curated (PR #222)

128. PI 3-P phosphatase (1-18:1, 2-16:1), cytoplasm
   H2O + 1-phosphatidyl-1D-myo-inositol 3-phosphate (1-18:1, 2-16:1) -> 2 H+ + phosphate + 1-phosphatidyl-1D-myo-inositol (1-18:1, 2-16:1)  (cytoplasm)
   Genes: YMR1 [YJR110W] or INP52 [YNL106C] or INP53 [YOR109W]
   Note: model.S(601,1797) curated (PR #222)

129. PI 3,5-P2 phosphatase (1-16:0, 2-18:1), cytoplasm
   H2O + 1-phosphatidyl-1D-myo-inositol 3,5-bisphosphate (1-16:0, 2-18:1) -> 2 H+ + phosphate + 1-phosphatidyl-1D-myo-inositol 3-phosphate (1-16:0, 2-18:1)  (cytoplasm)
   Genes: INP52 [YNL106C] or INP53 [YOR109W]
   Note: model.S(601,1862) curated (PR #222)

130. PI 3-P phosphatase (1-16:0, 2-18:1), cytoplasm
   H2O + 1-phosphatidyl-1D-myo-inositol 3-phosphate (1-16:0, 2-18:1) -> 2 H+ + phosphate + 1-phosphatidyl-1D-myo-inositol (1-16:0, 2-18:1)  (cytoplasm)
   Genes: YMR1 [YJR110W] or INP52 [YNL106C] or INP53 [YOR109W]
   Note: model.S(601,1798) curated (PR #222)

131. PI 3,5-P2 phosphatase (1-16:1, 2-18:1), cytoplasm
   H2O + 1-phosphatidyl-1D-myo-inositol 3,5-bisphosphate (1-16:1, 2-18:1) -> 2 H+ + phosphate + 1-phosphatidyl-1D-myo-inositol 3-phosphate (1-16:1, 2-18:1)  (cytoplasm)
   Genes: INP52 [YNL106C] or INP53 [YOR109W]
   Note: model.S(601,1863) curated (PR #222)

132. PI 3-P phosphatase (1-16:1, 2-18:1), cytoplasm
   H2O + 1-phosphatidyl-1D-myo-inositol 3-phosphate (1-16:1, 2-18:1) -> 2 H+ + phosphate + 1-phosphatidyl-1D-myo-inositol (1-16:1, 2-18:1)  (cytoplasm)
   Genes: YMR1 [YJR110W] or INP52 [YNL106C] or INP53 [YOR109W]
   Note: model.S(601,1799) curated (PR #222)

133. PI 3,5-P2 phosphatase (1-18:0, 2-18:1), cytoplasm
   H2O + 1-phosphatidyl-1D-myo-inositol 3,5-bisphosphate (1-18:0, 2-18:1) -> 2 H+ + phosphate + 1-phosphatidyl-1D-myo-inositol 3-phosphate (1-18:0, 2-18:1)  (cytoplasm)
   Genes: INP52 [YNL106C] or INP53 [YOR109W]
   Note: model.S(601,1864) curated (PR #222)

134. PI 3-P phosphatase (1-18:0, 2-18:1), cytoplasm
   H2O + 1-phosphatidyl-1D-myo-inositol 3-phosphate (1-18:0, 2-18:1) -> 2 H+ + phosphate + 1-phosphatidyl-1D-myo-inositol (1-18:0, 2-18:1)  (cytoplasm)
   Genes: YMR1 [YJR110W] or INP52 [YNL106C] or INP53 [YOR109W]
   Note: model.S(601,1800) curated (PR #222)

135. PI 3,5-P2 phosphatase (1-18:1, 2-18:1), cytoplasm
   H2O + 1-phosphatidyl-1D-myo-inositol 3,5-bisphosphate (1-18:1, 2-18:1) -> 2 H+ + phosphate + 1-phosphatidyl-1D-myo-inositol 3-phosphate (1-18:1, 2-18:1)  (cytoplasm)
   Genes: INP52 [YNL106C] or INP53 [YOR109W]
   Note: model.S(601,1865) curated (PR #222)

136. PI 3-P phosphatase (1-18:1, 2-18:1), cytoplasm
   H2O + 1-phosphatidyl-1D-myo-inositol 3-phosphate (1-18:1, 2-18:1) -> 2 H+ + phosphate + 1-phosphatidyl-1D-myo-inositol (1-18:1, 2-18:1)  (cytoplasm)
   Genes: YMR1 [YJR110W] or INP52 [YNL106C] or INP53 [YOR109W]
   Note: model.S(601,1801) curated (PR #222)

137. PI 4,5-P2 phosphatase (1-16:0, 2-16:1), cytoplasm
   H2O + 1-phosphatidyl-1D-myo-inositol 4,5-bisphosphate (1-16:0, 2-16:1) -> 2 H+ + phosphate + 1-phosphatidyl-1D-myo-inositol 4-phosphate (1-16:0, 2-16:1)  (cytoplasm)
   Genes: INP51 [YIL002C] or INP52 [YNL106C] or INP53 [YOR109W]
   Note: model.S(601,1874) curated (PR #222)

138. PI 4-P phosphatase (1-16:0, 2-16:1), cytoplasm
   H2O + 1-phosphatidyl-1D-myo-inositol 4-phosphate (1-16:0, 2-16:1) -> 2 H+ + phosphate + 1-phosphatidyl-1D-myo-inositol (1-16:0, 2-16:1)  (cytoplasm)
   Genes: INP52 [YNL106C] or INP53 [YOR109W]
   Note: model.S(601,1826) curated (PR #222)

139. PI 4,5-P2 phosphatase (1-16:1, 2-16:1), cytoplasm
   H2O + 1-phosphatidyl-1D-myo-inositol 4,5-bisphosphate (1-16:1, 2-16:1) -> 2 H+ + phosphate + 1-phosphatidyl-1D-myo-inositol 4-phosphate (1-16:1, 2-16:1)  (cytoplasm)
   Genes: INP51 [YIL002C] or INP52 [YNL106C] or INP53 [YOR109W]
   Note: model.S(601,1875) curated (PR #222)

140. PI 4-P phosphatase (1-16:1, 2-16:1), cytoplasm
   H2O + 1-phosphatidyl-1D-myo-inositol 4-phosphate (1-16:1, 2-16:1) -> 2 H+ + phosphate + 1-phosphatidyl-1D-myo-inositol (1-16:1, 2-16:1)  (cytoplasm)
   Genes: INP52 [YNL106C] or INP53 [YOR109W]
   Note: model.S(601,1827) curated (PR #222)

141. PI 4,5-P2 phosphatase (1-18:0, 2-16:1), cytoplasm
   H2O + 1-phosphatidyl-1D-myo-inositol 4,5-bisphosphate (1-18:0, 2-16:1) -> 2 H+ + phosphate + 1-phosphatidyl-1D-myo-inositol 4-phosphate (1-18:0, 2-16:1)  (cytoplasm)
   Genes: INP51 [YIL002C] or INP52 [YNL106C] or INP53 [YOR109W]
   Note: model.S(601,1876) curated (PR #222)

142. PI 4-P phosphatase (1-18:0, 2-16:1), cytoplasm
   H2O + 1-phosphatidyl-1D-myo-inositol 4-phosphate (1-18:0, 2-16:1) -> 2 H+ + phosphate + 1-phosphatidyl-1D-myo-inositol (1-18:0, 2-16:1)  (cytoplasm)
   Genes: INP52 [YNL106C] or INP53 [YOR109W]
   Note: model.S(601,1828) curated (PR #222)

143. PI 4,5-P2 phosphatase (1-18:1, 2-16:1), cytoplasm
   H2O + 1-phosphatidyl-1D-myo-inositol 4,5-bisphosphate (1-18:1, 2-16:1) -> 2 H+ + phosphate + 1-phosphatidyl-1D-myo-inositol 4-phosphate (1-18:1, 2-16:1)  (cytoplasm)
   Genes: INP51 [YIL002C] or INP52 [YNL106C] or INP53 [YOR109W]
   Note: model.S(601,1877) curated (PR #222)

144. PI 4-P phosphatase (1-18:1, 2-16:1), cytoplasm
   H2O + 1-phosphatidyl-1D-myo-inositol 4-phosphate (1-18:1, 2-16:1) -> 2 H+ + phosphate + 1-phosphatidyl-1D-myo-inositol (1-18:1, 2-16:1)  (cytoplasm)
   Genes: INP52 [YNL106C] or INP53 [YOR109W]
   Note: model.S(601,1829) curated (PR #222)

145. PI 4,5-P2 phosphatase (1-16:0, 2-18:1), cytoplasm
   H2O + 1-phosphatidyl-1D-myo-inositol 4,5-bisphosphate (1-16:0, 2-18:1) -> 2 H+ + phosphate + 1-phosphatidyl-1D-myo-inositol 4-phosphate (1-16:0, 2-18:1)  (cytoplasm)
   Genes: INP51 [YIL002C] or INP52 [YNL106C] or INP53 [YOR109W]
   Note: model.S(601,1878) curated (PR #222)

146. PI 4-P phosphatase (1-16:0, 2-18:1), cytoplasm
   H2O + 1-phosphatidyl-1D-myo-inositol 4-phosphate (1-16:0, 2-18:1) -> 2 H+ + phosphate + 1-phosphatidyl-1D-myo-inositol (1-16:0, 2-18:1)  (cytoplasm)
   Genes: INP52 [YNL106C] or INP53 [YOR109W]
   Note: model.S(601,1830) curated (PR #222)

147. PI 4,5-P2 phosphatase (1-16:1, 2-18:1), cytoplasm
   H2O + 1-phosphatidyl-1D-myo-inositol 4,5-bisphosphate (1-16:1, 2-18:1) -> 2 H+ + phosphate + 1-phosphatidyl-1D-myo-inositol 4-phosphate (1-16:1, 2-18:1)  (cytoplasm)
   Genes: INP51 [YIL002C] or INP52 [YNL106C] or INP53 [YOR109W]
   Note: model.S(601,1879) curated (PR #222)

148. PI 4-P phosphatase (1-16:1, 2-18:1), cytoplasm
   H2O + 1-phosphatidyl-1D-myo-inositol 4-phosphate (1-16:1, 2-18:1) -> 2 H+ + phosphate + 1-phosphatidyl-1D-myo-inositol (1-16:1, 2-18:1)  (cytoplasm)
   Genes: INP52 [YNL106C] or INP53 [YOR109W]
   Note: model.S(601,1831) curated (PR #222)

149. PI 4,5-P2 phosphatase (1-18:0, 2-18:1), cytoplasm
   H2O + 1-phosphatidyl-1D-myo-inositol 4,5-bisphosphate (1-18:0, 2-18:1) -> 2 H+ + phosphate + 1-phosphatidyl-1D-myo-inositol 4-phosphate (1-18:0, 2-18:1)  (cytoplasm)
   Genes: INP51 [YIL002C] or INP52 [YNL106C] or INP53 [YOR109W]
   Note: model.S(601,1880) curated (PR #222)

150. PI 4-P phosphatase (1-18:0, 2-18:1), cytoplasm
   H2O + 1-phosphatidyl-1D-myo-inositol 4-phosphate (1-18:0, 2-18:1) -> 2 H+ + phosphate + 1-phosphatidyl-1D-myo-inositol (1-18:0, 2-18:1)  (cytoplasm)
   Genes: INP52 [YNL106C] or INP53 [YOR109W]
   Note: model.S(601,1832) curated (PR #222)

151. PI 4,5-P2 phosphatase (1-18:1, 2-18:1), cytoplasm
   H2O + 1-phosphatidyl-1D-myo-inositol 4,5-bisphosphate (1-18:1, 2-18:1) -> 2 H+ + phosphate + 1-phosphatidyl-1D-myo-inositol 4-phosphate (1-18:1, 2-18:1)  (cytoplasm)
   Genes: INP51 [YIL002C] or INP52 [YNL106C] or INP53 [YOR109W]
   Note: model.S(601,1881) curated (PR #222)

152. PI 4-P phosphatase (1-18:1, 2-18:1), cytoplasm
   H2O + 1-phosphatidyl-1D-myo-inositol 4-phosphate (1-18:1, 2-18:1) -> 2 H+ + phosphate + 1-phosphatidyl-1D-myo-inositol (1-18:1, 2-18:1)  (cytoplasm)
   Genes: INP52 [YNL106C] or INP53 [YOR109W]
   Note: model.S(601,1833) curated (PR #222)

Subsystem: Inositol phosphate metabolism